One subsystem of iND750 (opencobra/m_model_collection), a genome-scale metabolic model of Saccharomyces cerevisiae S288C: 12 reactions and 10 genes.
The model file names no subsystems; reactions are grouped by the subsystem or pathway that their identifiers have in BiGG, VMH, KEGG or MetaCyc, so a group may be only a fragment of its pathway.

- L-2-Aminoadipate + Nicotinamide adenine dinucleotide phosphate - reduced + H+ + ATP => Diphosphate + L-2-Aminoadipate 6-semialdehyde + Nicotinamide adenine dinucleotide phosphate + AMP in the cytosol. L-aminoadipate-semialdehyde dehydrogenase (NADPH) (EC 1.2.1.95, 1.2.1.), encoded by LYS2 [YBR115C] and LYS5 [YGL154C].
- L-Glutamate + L-2-Aminoadipate 6-semialdehyde + Nicotinamide adenine dinucleotide phosphate - reduced + H+ <=> H2O + Nicotinamide adenine dinucleotide phosphate + L-Saccharopine in the cytosol. saccharopine dehydrogenase (NADP, L-glutamate forming) (EC 1.5.1.10, 1.5.1.9), encoded by LYS9 [YNR050C].
- H2O + Nicotinamide adenine dinucleotide + L-Saccharopine <=> L-Lysine + H+ + Nicotinamide adenine dinucleotide - reduced + 2-Oxoglutarate in the cytosol. saccharopine dehydrogenase (NAD, L-lysine forming) (EC 1.5.1.7), encoded by LYS1 [YIR034C].
- L-2-Aminoadipate + H+ + ATP + Nicotinamide adenine dinucleotide - reduced => Diphosphate + L-2-Aminoadipate 6-semialdehyde + Nicotinamide adenine dinucleotide + AMP in the cytosol. L-aminoadipate-semialdehyde dehydrogenase (NADH) (EC 1.2.1.31), encoded by LYS2 [YBR115C] and LYS5 [YGL154C].
- ATP + L-Homoserine => H+ + ADP + O-Phospho-L-homoserine in the cytosol. homoserine kinase (EC 2.7.1.39), encoded by THR1 [YHR025W].
- H2O + O-Phospho-L-homoserine => L-Threonine + Phosphate in the cytosol. threonine synthase (EC 4.2.3.1), encoded by THR4 [YCR053W].
- 2-Hydroxybutane-1,2,4-tricarboxylate <=> But-1-ene-1,2,4-tricarboxylate + H2O in the mitochondria. 2-methylcitrate dehydratase, mitochondrial, no gene assigned.
- But-1-ene-1,2,4-tricarboxylate + H2O <=> Homoisocitrate in the mitochondria. homoacontinate hydratase, mitochondrial (EC 4.2.1.114, 4.2.1.36), encoded by LYS4 [YDR234W].
- Homoisocitrate + Nicotinamide adenine dinucleotide <=> Nicotinamide adenine dinucleotide - reduced + Oxaloglutarate + H+ in the mitochondria. homoisocitrate dehydrogenase (EC 1.1.1.155, 1.1.1.286, 1.1.1.87), encoded by LYS12 [YIL094C].
- Oxaloglutarate + H+ <=> 2-Oxoadipate + CO2 in the mitochondria. non-enzymatic reaction (EC 1.1.1.286, 1.1.1.87), no gene assigned.
- Acetaldehyde + Glycine => L-Threonine in the cytosol. Threonine aldolase (EC 4.1.2.48, 4.1.2.5), encoded by GLY1 [YEL046C].
- L-Threonine => Ammonium + 2-Oxobutanoate in the mitochondria. L-threonine deaminase, mitochondrial (EC 4.3.1.19), encoded by ILV1 [YER086W].

Subsystem: Threonine and Lysine Metabolism